Cardiolipin Biosynthesis CL(18:4(6Z,9Z,12Z,15Z)/18:0/18:2(9Z,12Z)/22:5(4Z,7Z,10Z,13Z,16Z)) (SMP0660099)

Organism: Rattus norvegicus
Category: Metabolite Pathway / Metabolic

Description:
Cardiolipin (CL) is an important component of the inner mitochondrial membrane where it constitutes about 20% of the total lipid composition. It is essential for the optimal function of numerous enzymes that are involved in mitochondrial energy metabolism (Wikipedia). Cardiolipin biosynthesis occurs mainly in the mitochondria, but there also exists an alternative synthesis route for CDP-diacylglycerol that takes place in the endoplasmic reticulum. This second route may supplement this pathway. All membrane-localized enzymes are coloured dark green in the image. First, dihydroxyacetone phosphate (or glycerone phosphate) from glycolysis is used by the cytosolic enzyme glycerol-3-phosphate dehydrogenase [NAD(+)] to synthesize sn-glycerol 3-phosphate. Second, the mitochondrial outer membrane enzyme glycerol-3-phosphate acyltransferase esterifies an acyl-group to the sn-1 position of sn-glycerol 3-phosphate to form 1-acyl-sn-glycerol 3-phosphate (lysophosphatidic acid or LPA). Third, the enzyme 1-acyl-sn-glycerol-3-phosphate acyltransferase converts LPA into phosphatidic acid (PA or 1,2-diacyl-sn-glycerol 3-phosphate) by esterifying an acyl-group to the sn-2 position of the glycerol backbone. PA is then transferred to the inner mitochondrial membrane to continue cardiolipin synthesis. Fourth, magnesium-dependent phosphatidate cytidylyltransferase catalyzes the conversion of PA into CDP-diacylglycerol. Fifth, CDP-diacylglycerol--glycerol-3-phosphate 3-phosphatidyltransferase synthesizes phosphatidylglycerophosphate (PGP). Sixth, phosphatidylglycerophosphatase and protein-tyrosine phosphatase dephosphorylates PGP to form phosphatidylglycerol (PG). Last, cardiolipin synthase catalyzes the synthesis of cardiolipin by transferring a phosphatidyl group from a second CDP-diacylglycerol to PG. It requires a divalent metal cation cofactor.

References:
PMID 15057822, PMID 22673903, PMID 15489334, PMID 15632090